A KEGG organism pathway
Organism: Buchnera aphidicola TLW03 (Acyrthosiphon pisum) (Prokaryotes > Bacteria > Enterobacteria > Buchnera)
The steps and any description are KEGG's general ones. This genome's genes are matched to them by orthology.

[Reaction sequence 1]
Step 1: Acetyl-[acyl-carrier protein] + Malonyl-[acyl-carrier protein] => Acetoacetyl-[acp]. Acetyl-[acyl-carrier protein] + Malonyl-[acyl-carrier protein] <=> Acetoacetyl-[acp] + CO2 + Acyl-carrier protein (R04355, EC 2.3.1.41). Catalysed by 3-oxoacyl-[acyl-carrier-protein] synthase I: CWQ_00465.
Step 2: Acetoacetyl-[acp] => (3R)-3-Hydroxybutanoyl-[acyl-carrier protein]. (3R)-3-Hydroxybutanoyl-[acyl-carrier protein] + NADP+ <=> Acetoacetyl-[acp] + NADPH + H+ (R04533, EC 1.1.1.100). Catalysed by 3-oxoacyl-[acyl-carrier protein] reductase: CWQ_01880.
Step 3: (3R)-3-Hydroxybutanoyl-[acyl-carrier protein] => But-2-enoyl-[acyl-carrier protein]. (3R)-3-Hydroxybutanoyl-[acyl-carrier protein] <=> But-2-enoyl-[acyl-carrier protein] + H2O (R04428, EC 4.2.1.59). Catalysed by 3-hydroxyacyl-[acyl-carrier-protein] dehydratase: fabZ (CWQ_01285).
Step 4: But-2-enoyl-[acyl-carrier protein] => Butyryl-[acp]. Butyryl-[acp] + NAD+ <=> But-2-enoyl-[acyl-carrier protein] + NADH + H+ (R04429, EC 1.3.1.9). Catalysed by enoyl-[acyl-carrier protein] reductase I: CWQ_01410. Alternatively: Butyryl-[acp] + NADP+ <=> But-2-enoyl-[acyl-carrier protein] + NADPH + H+ (R04430, EC 1.3.1.10). Catalysed by enoyl-[acyl-carrier protein] reductase I: CWQ_01410.
Step 5: Butyryl-[acp] + Malonyl-[acyl-carrier protein] => 3-Oxohexanoyl-[acp]. Butyryl-[acp] + Malonyl-[acyl-carrier protein] <=> 3-Oxohexanoyl-[acp] + CO2 + Acyl-carrier protein (R04952, EC 2.3.1.41). Catalysed by 3-oxoacyl-[acyl-carrier-protein] synthase I: CWQ_00465.
Step 6: 3-Oxohexanoyl-[acp] => (3R)-3-Hydroxyhexanoyl-[acyl-carrier protein]. (3R)-3-Hydroxyhexanoyl-[acyl-carrier protein] + NADP+ <=> 3-Oxohexanoyl-[acp] + NADPH + H+ (R04953, EC 1.1.1.100). Catalysed by 3-oxoacyl-[acyl-carrier protein] reductase: CWQ_01880.
Step 7: (3R)-3-Hydroxyhexanoyl-[acyl-carrier protein] => trans-Hex-2-enoyl-[acp]. (3R)-3-Hydroxyhexanoyl-[acyl-carrier protein] <=> trans-Hex-2-enoyl-[acp] + H2O (R04954, EC 4.2.1.59). Catalysed by 3-hydroxyacyl-[acyl-carrier-protein] dehydratase: fabZ.
Step 8: trans-Hex-2-enoyl-[acp] => Hexanoyl-[acp]. Hexanoyl-[acp] + NAD+ <=> trans-Hex-2-enoyl-[acp] + NADH + H+ (R04955, EC 1.3.1.9). Catalysed by enoyl-[acyl-carrier protein] reductase I: CWQ_01410. Alternatively: Hexanoyl-[acp] + NADP+ <=> trans-Hex-2-enoyl-[acp] + NADPH + H+ (R04956, EC 1.3.1.10). Catalysed by enoyl-[acyl-carrier protein] reductase I: CWQ_01410.
Step 9: Hexanoyl-[acp] + Malonyl-[acyl-carrier protein] => 3-Oxooctanoyl-[acp]. Hexanoyl-[acp] + Malonyl-[acyl-carrier protein] <=> 3-Oxooctanoyl-[acp] + CO2 + Acyl-carrier protein (R04957, EC 2.3.1.41). Catalysed by 3-oxoacyl-[acyl-carrier-protein] synthase I: CWQ_00465.
Step 10: 3-Oxooctanoyl-[acp] => (3R)-3-Hydroxyoctanoyl-[acyl-carrier protein]. (3R)-3-Hydroxyoctanoyl-[acyl-carrier protein] + NADP+ <=> 3-Oxooctanoyl-[acp] + NADPH + H+ (R04536, EC 1.1.1.100). Catalysed by 3-oxoacyl-[acyl-carrier protein] reductase: CWQ_01880.
Step 11: (3R)-3-Hydroxyoctanoyl-[acyl-carrier protein] => trans-Oct-2-enoyl-[acp]. (3R)-3-Hydroxyoctanoyl-[acyl-carrier protein] <=> trans-Oct-2-enoyl-[acp] + H2O (R04537, EC 4.2.1.59). Catalysed by 3-hydroxyacyl-[acyl-carrier-protein] dehydratase: fabZ.
Step 12: trans-Oct-2-enoyl-[acp] => Octanoyl-[acp]. Octanoyl-[acp] + NAD+ <=> trans-Oct-2-enoyl-[acp] + NADH + H+ (R04958, EC 1.3.1.9). Catalysed by enoyl-[acyl-carrier protein] reductase I: CWQ_01410. Alternatively: Octanoyl-[acp] + NADP+ <=> trans-Oct-2-enoyl-[acp] + NADPH + H+ (R04959, EC 1.3.1.10). Catalysed by enoyl-[acyl-carrier protein] reductase I: CWQ_01410.
Step 13: Octanoyl-[acp] + Malonyl-[acyl-carrier protein] => 3-Oxodecanoyl-[acp]. Octanoyl-[acp] + Malonyl-[acyl-carrier protein] <=> 3-Oxodecanoyl-[acp] + CO2 + Acyl-carrier protein (R04960, EC 2.3.1.41). Catalysed by 3-oxoacyl-[acyl-carrier-protein] synthase I: CWQ_00465.
Step 14: 3-Oxodecanoyl-[acp] => (3R)-3-Hydroxydecanoyl-[acyl-carrier protein]. (3R)-3-Hydroxydecanoyl-[acyl-carrier protein] + NADP+ <=> 3-Oxodecanoyl-[acp] + NADPH (R04534, EC 1.1.1.100). Catalysed by 3-oxoacyl-[acyl-carrier protein] reductase: CWQ_01880.
Step 15: (3R)-3-Hydroxydecanoyl-[acyl-carrier protein] => trans-Dec-2-enoyl-[acp]. (3R)-3-Hydroxydecanoyl-[acyl-carrier protein] <=> trans-Dec-2-enoyl-[acp] + H2O (R04535, EC 4.2.1.59). Catalysed by 3-hydroxyacyl-[acyl-carrier-protein] dehydratase: fabZ.
Step 16: trans-Dec-2-enoyl-[acp] => Decanoyl-[acp]. Decanoyl-[acp] + NAD+ <=> trans-Dec-2-enoyl-[acp] + NADH + H+ (R04961, EC 1.3.1.9). Catalysed by enoyl-[acyl-carrier protein] reductase I: CWQ_01410. Alternatively: Decanoyl-[acp] + NADP+ <=> trans-Dec-2-enoyl-[acp] + NADPH + H+ (R04962, EC 1.3.1.10). Catalysed by enoyl-[acyl-carrier protein] reductase I: CWQ_01410.
Step 17: Decanoyl-[acp] + Malonyl-[acyl-carrier protein] => 3-Oxododecanoyl-[acp]. Decanoyl-[acp] + Malonyl-[acyl-carrier protein] <=> 3-Oxododecanoyl-[acp] + CO2 + Acyl-carrier protein (R04963, EC 2.3.1.41). Catalysed by 3-oxoacyl-[acyl-carrier-protein] synthase I: CWQ_00465.
Step 18: 3-Oxododecanoyl-[acp] => (3R)-3-Hydroxydodecanoyl-[acyl-carrier protein]. (3R)-3-Hydroxydodecanoyl-[acyl-carrier protein] + NADP+ <=> 3-Oxododecanoyl-[acp] + NADPH + H+ (R04964, EC 1.1.1.100). Catalysed by 3-oxoacyl-[acyl-carrier protein] reductase: CWQ_01880.
Step 19: (3R)-3-Hydroxydodecanoyl-[acyl-carrier protein] => trans-Dodec-2-enoyl-[acp]. (3R)-3-Hydroxydodecanoyl-[acyl-carrier protein] <=> trans-Dodec-2-enoyl-[acp] + H2O (R04965, EC 4.2.1.59). Catalysed by 3-hydroxyacyl-[acyl-carrier-protein] dehydratase: fabZ.
Step 20: trans-Dodec-2-enoyl-[acp] => Dodecanoyl-[acyl-carrier protein]. Dodecanoyl-[acyl-carrier protein] + NAD+ <=> trans-Dodec-2-enoyl-[acp] + NADH + H+ (R04724, EC 1.3.1.9). Catalysed by enoyl-[acyl-carrier protein] reductase I: CWQ_01410. Alternatively: Dodecanoyl-[acyl-carrier protein] + NADP+ <=> trans-Dodec-2-enoyl-[acp] + NADPH + H+ (R04725, EC 1.3.1.10). Catalysed by enoyl-[acyl-carrier protein] reductase I: CWQ_01410.
Step 21: Dodecanoyl-[acyl-carrier protein] + Malonyl-[acyl-carrier protein] => 3-Oxotetradecanoyl-[acp]. Dodecanoyl-[acyl-carrier protein] + Malonyl-[acyl-carrier protein] <=> 3-Oxotetradecanoyl-[acp] + CO2 + Acyl-carrier protein (R04726, EC 2.3.1.41). Catalysed by 3-oxoacyl-[acyl-carrier-protein] synthase I: CWQ_00465.
Step 22: 3-Oxotetradecanoyl-[acp] => (3R)-3-Hydroxytetradecanoyl-[acyl-carrier protein]. (3R)-3-Hydroxytetradecanoyl-[acyl-carrier protein] + NADP+ <=> 3-Oxotetradecanoyl-[acp] + NADPH + H+ (R04566, EC 1.1.1.100). Catalysed by 3-oxoacyl-[acyl-carrier protein] reductase: CWQ_01880.
Step 23: (3R)-3-Hydroxytetradecanoyl-[acyl-carrier protein] => trans-Tetradec-2-enoyl-[acp]. (3R)-3-Hydroxytetradecanoyl-[acyl-carrier protein] <=> trans-Tetradec-2-enoyl-[acp] + H2O (R04568, EC 4.2.1.59). Catalysed by 3-hydroxyacyl-[acyl-carrier-protein] dehydratase: fabZ.
Step 24: trans-Tetradec-2-enoyl-[acp] => Tetradecanoyl-[acp]. Tetradecanoyl-[acp] + NAD+ <=> trans-Tetradec-2-enoyl-[acp] + NADH + H+ (R04966, EC 1.3.1.9). Catalysed by enoyl-[acyl-carrier protein] reductase I: CWQ_01410. Alternatively: Tetradecanoyl-[acp] + NADP+ <=> trans-Tetradec-2-enoyl-[acp] + NADPH + H+ (R04967, EC 1.3.1.10). Catalysed by enoyl-[acyl-carrier protein] reductase I: CWQ_01410.
Step 25: Tetradecanoyl-[acp] + Malonyl-[acyl-carrier protein] => 3-Oxohexadecanoyl-[acp]. Tetradecanoyl-[acp] + Malonyl-[acyl-carrier protein] <=> 3-Oxohexadecanoyl-[acp] + CO2 + Acyl-carrier protein (R04968, EC 2.3.1.41). Catalysed by 3-oxoacyl-[acyl-carrier-protein] synthase I: CWQ_00465.
Step 26: 3-Oxohexadecanoyl-[acp] => (3R)-3-Hydroxypalmitoyl-[acyl-carrier protein]. (3R)-3-Hydroxypalmitoyl-[acyl-carrier protein] + NADP+ <=> 3-Oxohexadecanoyl-[acp] + NADPH + H+ (R04543, EC 1.1.1.100). Catalysed by 3-oxoacyl-[acyl-carrier protein] reductase: CWQ_01880.
Step 27: (3R)-3-Hydroxypalmitoyl-[acyl-carrier protein] => trans-Hexadec-2-enoyl-[acp]. (3R)-3-Hydroxypalmitoyl-[acyl-carrier protein] <=> trans-Hexadec-2-enoyl-[acp] + H2O (R04544, EC 4.2.1.59). Catalysed by 3-hydroxyacyl-[acyl-carrier-protein] dehydratase: fabZ.
Step 28: trans-Hexadec-2-enoyl-[acp] => Hexadecanoyl-[acp]. Hexadecanoyl-[acp] + NAD+ <=> trans-Hexadec-2-enoyl-[acp] + NADH + H+ (R04969, EC 1.3.1.9). Catalysed by enoyl-[acyl-carrier protein] reductase I: CWQ_01410. Alternatively: Hexadecanoyl-[acp] + NADP+ <=> trans-Hexadec-2-enoyl-[acp] + NADPH + H+ (R04970, EC 1.3.1.10). Catalysed by enoyl-[acyl-carrier protein] reductase I: CWQ_01410.

[Further reactions]
* Malonyl-CoA => Malonyl-[acyl-carrier protein]. Malonyl-CoA + Acyl-carrier protein <=> CoA + Malonyl-[acyl-carrier protein] (R01626, EC 2.3.1.39). Catalysed by [acyl-carrier-protein] S-malonyltransferase: CWQ_01865.
* Hexadecanoyl-[acp] => 3-Oxostearoyl-[acp]. Hexadecanoyl-[acp] + Malonyl-[acyl-carrier protein] <=> 3-Oxostearoyl-[acp] + Acyl-carrier protein + CO2 (R07762, EC 2.3.1.41). Catalysed by 3-oxoacyl-[acyl-carrier-protein] synthase I: CWQ_00465.
* 3-Oxostearoyl-[acp] => (3R)-3-Hydroxyoctadecanoyl-[acyl-carrier protein]. 3-Oxostearoyl-[acp] + NADPH + H+ <=> (3R)-3-Hydroxyoctadecanoyl-[acyl-carrier protein] + NADP+ (R07763, EC 1.1.1.100). Catalysed by 3-oxoacyl-[acyl-carrier protein] reductase: CWQ_01880.
* (3R)-3-Hydroxyoctadecanoyl-[acyl-carrier protein] => (2E)-Octadecenoyl-[acp]. (3R)-3-Hydroxyoctadecanoyl-[acyl-carrier protein] <=> (2E)-Octadecenoyl-[acp] + H2O (R07764, EC 2.3.1.-, 4.2.1.-). Catalysed by 3-hydroxyacyl-[acyl-carrier-protein] dehydratase: fabZ.
* (2E)-Octadecenoyl-[acp] => Octadecanoyl-[acyl-carrier protein]. (2E)-Octadecenoyl-[acp] + NADH + H+ <=> Octadecanoyl-[acyl-carrier protein] + NAD+ (R07765, EC 1.3.1.9). Catalysed by enoyl-[acyl-carrier protein] reductase I: CWQ_01410.

This pathway is Fatty acid metabolism - Buchnera aphidicola TLW03 (Acyrthosiphon pisum).
KEGG pathway bup01212
Class: Pathway map

[Modules complete in this genome]
* Fatty acid biosynthesis, elongation (M00083)
